Path2Models BMID000000140219: Ascorbate and aldarate metabolism
Organism: Klebsiella pneumoniae subsp. pneumoniae NTUH-K2044
15 reactions and 25 genes.
The model assigns no subsystems; reactions are grouped by the KEGG pathway of their KEGG reaction, so a group may be only a fragment of its pathway. Arrows are two-way because the pipeline did not curate directions.

- D-xylulose 5-phosphate(2-) <=> L-ribulose 5-phosphate(2-) in the intracellular. L-ribulose-5-phosphate 4-epimerase (EC 5.1.3.4), encoded by KP1_0873 or KP1_0465.
- L-xylulose 5-phosphate(2-) <=> L-ribulose 5-phosphate(2-) in the intracellular. L-ribulose-5-phosphate 3-epimerase (EC 5.-.-.-, 5.1.3.1, 5.1.3.22), encoded by KP1_0464.
- H2O + NADP(+) + 2,5-dioxopentanoate <=> 2 H(+) + 2-oxoglutarate + NADPH in the intracellular. 2,5-dioxopentanoate:NADP+ 5-oxidoreductase (EC 1.2.1.-, 1.2.1.26, 1.2.1.3), encoded by KP1_4252.
- ascorbate + Protein N(pi)-phospho-L-histidine <=> Protein histidine + L-ascorbate-6-phosphate in the intracellular. R07671 (EC 2.7.1.69), encoded by KP1_0051 or KP1_0052 or KP1_0055 or KP1_0460 or KP1_0461 or KP1_0462 or KP1_0964 or KP1_1213 or KP1_1214 or KP1_1215 or KP1_2792 or KP1_2793 or KP1_2794.
- H2O + L-ascorbate-6-phosphate <=> H(+) + 3-dehydro-L-gulonate 6-phosphate in the intracellular. R07677 (EC 3.1.1.-), encoded by KP1_0458.
- H(+) + 3-dehydro-L-gulonate 6-phosphate + ADP <=> ATP + 3-dehydro-L-gulonate in the intracellular. ATP:3-dehydro-L-gulonate 6-phosphotransferase (EC 2.7.1.53), encoded by KP1_1111.
- H(+) + 3-dehydro-L-gulonate 6-phosphate <=> L-xylulose 5-phosphate(2-) + CO(2) in the intracellular. 3-dehydro-L-gulonate-6-phosphate carboxy-lyase (EC 4.1.1.85), encoded by KP1_0463.
- pyruvate + 2-hydroxy-3-oxopropanoate <=> 2-dehydro-3-deoxy-D-glucarate(2-) in the intracellular. R03277 (EC 4.1.2.20), encoded by KP1_4841.
- H2O + 2-dehydro-3-deoxy-D-glucarate(2-) <=> D-glucarate in the intracellular. D-glucarate hydro-lyase (EC 4.2.1.40), encoded by KP1_4402.
- H2O + 5-dehydro-4-deoxy-D-glucarate(2-) <=> D-glucarate in the intracellular. D-Glucarate hydro-lyase (EC 4.2.1.40), encoded by KP1_4402.
- 3 H(+) + NADH(2-) + D-glucarate <=> D-glucurono-6,3-lactone + 2 H2O + NAD(+) in the intracellular. D-Glucuronolactone:NAD+ oxidoreductase (EC 1.2.1.3), encoded by KP1_4252.
- H2O + UDP-D-glucose(2-) + 2 NAD(+) <=> 3 H(+) + 2 NADH(2-) + UDP-alpha-D-glucuronate(3-) in the intracellular. UDP-glucose:NAD+ 6-oxidoreductase (EC 1.1.1.22), encoded by KP1_3701.
- pyruvate + 2-hydroxy-3-oxopropanoate <=> 5-dehydro-4-deoxy-D-glucarate(2-) in the intracellular. 5-Dehydro-4-deoxy-D-glucarate tartronate-semialdehyde-lyase (EC 4.1.2.20), encoded by KP1_4841.
- H2O + 5-dehydro-4-deoxy-D-glucarate(2-) <=> D-galactarate in the intracellular. galactarate hydro-lyase (5-dehydro-4-deoxy-D-glucarate-forming) (EC 4.2.1.42), encoded by KP1_4844.
- H2O + L-gulono-1,4-lactone <=> H(+) + L-gulonate in the intracellular. L-Gulono-1,4-lactone lactonohydrolase (EC 3.1.1.17, 3.1.1.25), encoded by KP1_5335.

Genes: KP1_1111, KP1_0873, KP1_0465, KP1_3701, KP1_4252, KP1_0051, KP1_0052, KP1_0055, KP1_0460, KP1_0461, KP1_0462, KP1_0964, KP1_1213, KP1_1214, KP1_1215, KP1_2792, KP1_2793, KP1_2794, KP1_0458, KP1_0463, KP1_0464, KP1_4841, KP1_4402, KP1_4844, KP1_5335